One subsystem of AGORA2 Eubacterium limosum KIST612, a genome-scale metabolic model of Eubacterium limosum KIST612, version 2.01: 15 reactions and 53 genes.

1. Deoxyribokinase, EC 2.7.1.15
   ATP + 2-deoxy-D-ribose => 2-deoxy-D-ribose 5-phosphate(2-) + ADP + proton  (cytosol)
   Genes: g.3647.peg.4014

2. 2-Deoxy-D-ribose-5-phosphate acetaldehyde-lyase, EC 4.1.2.4
   2-deoxy-D-ribose 5-phosphate(2-) <=> Acetaldehyde + Glyceraldehyde 3-phosphate  (cytosol)
   Genes: g.3647.peg.3462 or g.3647.peg.2321 or g.3647.peg.981 or g.3647.peg.2580 or g.3647.peg.3589 or g.3647.peg.2457 or g.3647.peg.31 or g.3647.peg.3295 or g.3647.peg.2195

3. Transaldolase, EC 2.2.1.2
   Glyceraldehyde 3-phosphate + Sedoheptulose 7-phosphate <=> D-Erythrose 4-phosphate + D-Fructose 6-phosphate  (cytosol)
   Genes: 903814.3.3358_41.peg or 903814.3.3644_41.peg or 903814.3.3888_41.peg

4. Sedoheptulose 1,7-bisphosphate D-glyceraldehyde-3-phosphate-lyase, EC 4.1.2.13
   Sedoheptulose 1,7-bisphosphate <=> Dihydroxyacetone phosphate + D-Erythrose 4-phosphate  (cytosol)
   Genes: (g.3647.peg.2303 or g.3647.peg.3924 or g.3647.peg.2495 or g.3647.peg.3526 or g.3647.peg.1594 or g.3647.peg.3400 or g.3647.peg.1763) or g.3647.peg.2184

5. Transketolase, EC 2.2.1.1
   D-Erythrose 4-phosphate + D-xylulose 5-phosphate(2-) <=> D-Fructose 6-phosphate + Glyceraldehyde 3-phosphate  (cytosol)
   Genes: 903814.3.3645_43.peg or 903814.3.3646_44.peg or 903814.3.3811_43.peg or 903814.3.3812_44.peg

6. Transketolase, EC 2.2.1.1
   alpha-D-Ribose 5-phosphate + D-xylulose 5-phosphate(2-) <=> Glyceraldehyde 3-phosphate + Sedoheptulose 7-phosphate  (cytosol)
   Genes: 903814.3.3645_43.peg or 903814.3.3646_44.peg or 903814.3.3811_43.peg or 903814.3.3812_44.peg

7. ATPSedoheptulose 7-phosphate 1-phosphotransferase, EC 2.7.1.11
   ATP + Sedoheptulose 7-phosphate => ADP + proton + Sedoheptulose 1,7-bisphosphate  (cytosol)
   Genes: g.3647.peg.2998

8. D-Glucono-1,5-lactone lactonohydrolase, EC 3.1.1.17
   Gluconolactone + Water <=> D-gluconate + proton  (cytosol)
   Genes: 903814.3.peg.2710

9. Ribokinase, EC 2.7.1.15
   ATP + D-ribose => ADP + proton + alpha-D-Ribose 5-phosphate  (cytosol)
   Genes: g.3647.peg.4014

10. Phosphoribosylpyrophosphate Synthetase, EC 2.7.6.1
   ATP + alpha-D-Ribose 5-phosphate <=> AMP + proton + 5-Phospho-alpha-D-ribose 1-diphosphate  (cytosol)
   Genes: g.3647.peg.2551

11. Ribose-5-Phosphate Isomerase, EC 5.3.1.6
   alpha-D-Ribose 5-phosphate <=> D-ribulose 5-phosphate(2-)  (cytosol)
   Genes: 903814.3.peg.3828 or 903814.3.peg.3985

12. Ribulose 5-Phosphate 3-Epimerase, EC 5.1.3.1
   D-ribulose 5-phosphate(2-) <=> D-xylulose 5-phosphate(2-)  (cytosol)
   Genes: (g.3647.peg.3122 or g.3647.peg.417 or g.3647.peg.189) or (g.3647.peg.2402 or g.3647.peg.1657)

13. D-Ribulokinase, EC 2.7.1.47
   ATP + D-ribulose => ADP + proton + D-ribulose 5-phosphate(2-)  (cytosol)
   Genes: g.3647.peg.182 or g.3647.peg.2667

14. L-ribulokinase (L-ribulose), EC 2.7.1.16
   ATP + L-Ribulose => ADP + proton + L-Ribulose 5-phosphate  (cytosol)
   Genes: g.3647.peg.182

15. Xylulokinase, EC 2.7.1.17
   ATP + D-xylulose => ADP + proton + D-xylulose 5-phosphate(2-)  (cytosol)
   Genes: g.3647.peg.1399 or g.3647.peg.1682 or g.3647.peg.222 or g.3647.peg.803 or g.3647.peg.3282 or g.3647.peg.3561 or g.3647.peg.718 or g.3647.peg.454 or g.3647.peg.2619 or g.3647.peg.853 or g.3647.peg.3809 or g.3647.peg.3225 or g.3647.peg.2572 or g.3647.peg.3019 or g.3647.peg.864 or g.3647.peg.3485

Subsystem: Pentose phosphate pathway